Phenylalanine metabolism in an organism or community that the file does not name
Subsystem of Leaf405 (apachecolab/GEM-Generation-Pipeline), a genome-scale metabolic model of an organism or community that the file does not name. It holds 13 reactions and 17 genes.

1. Phenylacetate-CoA ligase, EC 6.2.1.30
   ATP + Coenzyme A + Phenylacetic acid => AMP + Phenylacetyl-CoA + Diphosphate  (cytosol)
   Genes: WP_055988507.1
   Rhea 20956, 20957; KEGG R02539; MetaNetX MNXR189770

2. Phenylalanine transaminase, EC 2.6.1.1, 2.6.1.5, 2.6.1.57, 2.6.1.9
   2-Oxoglutarate + L-Phenylalanine <=> L-Glutamate + Phenylpyruvate  (cytosol)
   Genes: WP_055978818.1 or WP_055981009.1 or WP_055981078.1 or WP_055984295.1 or WP_055986193.1
   Rhea 25152, 25153; KEGG R00694; MetaNetX MNXR126234

3. Phenylpyruvate:oxygen oxidoreductase (hydroxylating,decarboxylating), EC 1.13.11.27
   O_2 + Phenylpyruvate => 2-Hydroxyphenylacetate + CO_2  (cytosol)
   Genes: WP_055982759.1
   Rhea 31107, 31108; KEGG R01372; MetaNetX MNXR126511

4. Chorismate mutase, EC 5.4.99.5
   Chorismate => Prephenate  (cytosol)
   Rhea 13897, 13898; KEGG R01715; MetaNetX MNXR153200

5. Prephenate dehydratase, EC 4.2.1.51, 4.2.1.91
   H+ + Prephenate => CO_2 + H_2O + Phenylpyruvate  (cytosol)
   Genes: WP_055980092.1
   Rhea 21648, 21649; KEGG R01373; MetaNetX MNXR151441

6. 3-deoxy-D-arabino-heptulosonate 7-phosphate synthetase, EC 2.5.1.54
   D-Erythrose 4-phosphate + H_2O + Phosphoenolpyruvate => 2-Dehydro-3-deoxy-D-arabino-heptonate 7-phosphate + Phosphate  (cytosol)
   Genes: WP_055978898.1
   Rhea 14717, 14718; KEGG R01826; MetaNetX MNXR97218

7. 3-dehydroquinate synthase, EC 4.2.3.4
   2-Dehydro-3-deoxy-D-arabino-heptonate 7-phosphate => 3-Dehydroquinate + Phosphate  (cytosol)
   Genes: WP_055982558.1 or WP_055987055.1
   Rhea 21968, 21969; KEGG R03083; MetaNetX MNXR153354

8. 3-dehydroquinate dehydratase, irreversible, EC 4.2.1.10
   3-Dehydroquinate => 3-Dehydroshikimate + H_2O  (cytosol)
   Genes: WP_055987589.1 or WP_055988503.1
   Rhea 21096, 21097; KEGG R03084; MetaNetX MNXR153359

9. Shikimate dehydrogenase, EC 1.1.1.25, 1.1.1.282
   3-Dehydroshikimate + H+ + Nicotinamide adenine dinucleotide phosphate - reduced <=> Nicotinamide adenine dinucleotide phosphate + Shikimate  (cytosol)
   Genes: WP_055982353.1
   Rhea 17737, 17738; KEGG R02413; MetaNetX MNXR104378

10. Shikimate kinase, EC 2.7.1.71
   ATP + Shikimate => ADP + H+ + Shikimate 5-phosphate  (cytosol)
   Genes: WP_055982558.1 or WP_055988603.1
   Rhea 13121, 13122; KEGG R02412; MetaNetX MNXR104379

11. 3-phosphoshikimate 1-carboxyvinyltransferase, EC 2.5.1.19
   Phosphoenolpyruvate + Shikimate 5-phosphate <=> 5-O-(1-Carboxyvinyl)-3-phosphoshikimate + Phosphate  (cytosol)
   Genes: WP_055981910.1
   Rhea 21256, 21257; KEGG R03460; MetaNetX MNXR103226

12. Chorismate synthase, EC 4.2.3.5
   5-O-(1-Carboxyvinyl)-3-phosphoshikimate => Chorismate + Phosphate  (cytosol)
   Genes: WP_055984140.1
   Rhea 21020, 21021; KEGG R01714; MetaNetX MNXR96709

13. Phenethylamine oxidase, EC 1.4.3.21, 1.4.3.22, 1.4.3.4, 1.4.3.6
   H_2O + O_2 + Phenethylamine => Hydrogen peroxide + Ammonium + Phenylacetaldehyde  (cytosol)
   Rhea 25265, 25266; KEGG R02613; MetaNetX MNXR102461